Exchange and demand reactions in Corynebacterium marinum DSM 44953
Subsystem of KBase model GCF_000835165.1, a genome-scale metabolic model of Corynebacterium marinum DSM 44953. It holds 76 reactions.

Boundary reactions, extracellular space, leaves the system: CO2; Gly-Gln; Succinate; Fumarate; L-Arginine; Gly-Tyr; Gly-Phe; Ornithine; Amylotriose; ala-L-asp-L; BET; Gly-Cys; ala-L-glu-L; Gly-Leu; Thiamin; L-Aspartate; D-Methionine; Salicin; Sorbitol; Dulcose; D-Mannose; Hg2+; gly-glu-L; D-Mannitol; Sucrose; met-L-ala-L; L-Lactate; Maltose; gly-asn-L; HYXN; L-methionine R-oxide; Ala-His; Uracil; Ursin; Gly-Met; Choline; Cys-Gly; Maltohexaose; ala-L-Thr-L; 4-Hydroxy-benzylalcohol; L-Glutamine; Ala-Gln; Cd2+; gly-pro-L; L-alanylglycine; Ala-Leu; BIOT; L-Methionine S-oxide; L-Glutamate; GLUM; gly-asp-L; TRHL; Pb; N-Acetyl-D-glucosamine; L-Methionine; L-Proline; D-Fructose.
Boundary reactions, extracellular space, both ways: Co2+; Zn2+; Mg; Mn2+; Cl-; fe3; D-Glucose; NH3; Na+; Phosphate; Ca2+; K+; O2; H+; H2O; Cu2+; Sulfate.
Boundary reactions, cytosol, leaves the system: glycogen(n-1); Biomass.